Others in Campylobacter jejuni subsp jejuni HB93 13
Subsystem of AGORA2 Campylobacter jejuni subsp jejuni HB93 13, a genome-scale metabolic model of Campylobacter jejuni subsp jejuni HB93 13, version 2.01. It holds 3 reactions and 4 genes.

reaction | equation | compartment | EC | gene rule | PMID
PRODTHLOX: NADPH protein-disulfide oxidoreductase | NADP+ + Protein dithiol ⇌ H+ + NADPH + Protein disulfide | cytosol | - | CJJHB9313_RS04005 | -
TPRDPCOAS: triphosphoribosyl-dephospho-CoA synthase | ATP + Dephospho-CoA + H+ ⇌ Adenine + 2-(5-triphosphoribosyl)-3-dephospho-CoA | cytosol | - | CJJHB9313_RS06250 or WP_002831283.1 | -
TRDOXOX: Peptide-methionine thioredoxin-disulfide S-oxidoreductase | H2O + Peptide-L-methionine + Oxidized thioredoxin ⇌ Peptide-L-methionine (R)-S-oxide + Reduced thioredoxin | cytosol | - | CJJHB9313_RS05415 | -

Genes: CJJHB9313_RS04005, CJJHB9313_RS06250, WP_002831283.1, CJJHB9313_RS05415